Arachidonic acid metabolism in Mycobacterium tuberculosis K
Subsystem of 1249615.4 (emmamglass/PATHGENN), a genome-scale metabolic model of Mycobacterium tuberculosis K. It holds 4 reactions and 1 gene.
The model file names no subsystems; reactions are grouped by the subsystem or pathway that their identifiers have in BiGG, VMH, KEGG or MetaCyc, so a group may be only a fragment of its pathway.
The model names genes by KEGG entries, such as tbh:Tbon_07320. These are probably homologs, not this organism's own genes.

1. 5,6-EET hydrolase (rxn04914_c), EC 3.3.2.10
   5,6-DHET => 5,6-EET + H2O  (cytosol)
   Genes: tbh:Tbon_07320

2. 11,12-EET hydrolase (rxn04912_c), EC 3.3.2.10
   11,12-DHET => 11,12-EET + H2O  (cytosol)
   Genes: tbh:Tbon_07320

3. 8,9-EET hydrolase (rxn04913_c), EC 3.3.2.10
   8,9-DHET => 8,9-EET + H2O  (cytosol)
   Genes: tbh:Tbon_07320

4. 14,15-EET hydrolase (rxn04911_c), EC 3.3.2.10
   14,15-DHET => 14,15-EET + H2O  (cytosol)
   Genes: tbh:Tbon_07320